One subsystem of Model Exported from COBRA Toolbox (hongzhonglu/yeast_GEM_multi_omics_analysis), a genome-scale metabolic model of Saccharomyces cerevisiae S288C: 11 reactions and 10 genes.

reaction | equation | compartment | EC | gene rule | PMID
hydroxymethylglutaryl CoA synthase | acetoacetyl-CoA + acetyl-CoA + H2O => 3-hydroxy-3-methylglutaryl-CoA + CoA + H+ | cytoplasm | - | ERG13 [YML126C] | -
hydroxymethylglutaryl CoA reductase | 3-hydroxy-3-methylglutaryl-CoA + 2 H+ + 2 NADPH => (R)-mevalonate + CoA + 2 NADP(+) | cytoplasm | - | HMG2 [YLR450W] or HMG1 [YML075C] | -
mevalonate kinase (ctp) | (R)-mevalonate + CTP => (R)-5-phosphomevalonic acid + CDP + H+ | cytoplasm | - | ERG12 [YMR208W] | -
phosphomevalonate kinase | (R)-5-phosphomevalonic acid + ATP => (R)-5-diphosphomevalonic acid + ADP | cytoplasm | - | ERG8 [YMR220W] | -
mevalonate pyrophoshate decarboxylase | (R)-5-diphosphomevalonic acid + ATP => ADP + CO2 + isopentenyl diphosphate + phosphate | cytoplasm | - | MVD1 [YNR043W] | -
dimethylallyltranstransferase | isopentenyl diphosphate + prenyl diphosphate(3-) => diphosphate + geranyl diphosphate | cytoplasm | - | ERG20 [YJL167W] | -
geranyltranstransferase | geranyl diphosphate + isopentenyl diphosphate => farnesyl diphosphate + diphosphate | cytoplasm | - | ERG20 [YJL167W] | -
farnesyltranstransferase | farnesyl diphosphate + isopentenyl diphosphate => geranylgeranyl diphosphate + diphosphate | cytoplasm | - | BTS1 [YPL069C] | -
isopentenyl-diphosphate D-isomerase | isopentenyl diphosphate <=> prenyl diphosphate(3-) | cytoplasm | - | IDI1 [YPL117C] | -
hydroxymethylglutaryl CoA synthase | acetoacetyl-CoA + acetyl-CoA + H2O => 3-hydroxy-3-methylglutaryl-CoA + CoA + H+ | cytoplasm | - | ERG13 [YML126C] | -
trans-pentaprenyltranstransferase | isopentenyl diphosphate + pentaprenyl diphosphate => diphosphate + hexaprenyl diphosphate | cytoplasm | - | COQ1 [YBR003W] | -

Genes: ERG20, BTS1, HMG2, HMG1, ERG13, IDI1, ERG12, MVD1, ERG8, COQ1

Subsystem: Terpenoid backbone biosynthesis